One subsystem of Lactobacillus agilis strain UMNLA6 (Tjmoutinho/Lactobacillus), a genome-scale metabolic model of Ligilactobacillus agilis: 4 reactions and 2 genes.
The model file names no subsystems; reactions are grouped by the subsystem or pathway that their identifiers have in BiGG, VMH, KEGG or MetaCyc, so a group may be only a fragment of its pathway.

1. L-Isoleucine:2-oxoglutarate aminotransferase, EC 2.6.1.42
   2-Oxoglutarate + L-Isoleucine <-> L-Glutamate + 3MOP  (cytosol)
   Genes: 1601_._7_._peg_._1010

2. L-Valine:2-oxoglutarate aminotransferase, EC 2.6.1.42, 2.6.1.6
   2-Oxoglutarate + L-Valine <-> L-Glutamate + 3-Methyl-2-oxobutanoate  (cytosol)
   Genes: 1601_._7_._peg_._1010

3. L-Leucine:2-oxoglutarate aminotransferase, EC 2.6.1.42, 2.6.1.6, 2.6.1.67
   2-Oxoglutarate + L-Leucine <-> L-Glutamate + 4MOP  (cytosol)
   Genes: 1601_._7_._peg_._1010

4. acetyl-CoA:propanoyl-CoA 2-C-acetyltransferase, EC 2.3.1.16, 2.3.1.9
   Acetyl-CoA + Propionyl-CoA <-> CoA + 2-Methylacetoacetyl-CoA  (cytosol)
   Genes: 1601_._7_._peg_._54

Genes: 1601_._7_._peg_._1010, 1601_._7_._peg_._54

Subsystem: Valine, leucine and isoleucine degradation